Propanoate metabolism in an organism or community that the file does not name
Subsystem of SRR9206399.asm1 (Gibbons-Lab/2021_microbiome_course_data), a genome-scale metabolic model of an organism or community that the file does not name. It holds 5 reactions and 4 genes.
The model file names no subsystems; reactions are grouped by the subsystem or pathway that their identifiers have in BiGG, VMH, KEGG or MetaCyc, so a group may be only a fragment of its pathway.

1. Acetyl-CoA synthase (propionate) (ACS2), EC 6.2.1.17
   ATP + CoA + Propionate (n-C3:0) -> AMP + Propanoyl-CoA + Diphosphate  (cytosol)
   Genes: k141_30_269

2. PACPT_1
   CoA + Propionyladenylate <-> AMP + Propanoyl-CoA  (cytosol)
   Genes: k141_30_269

3. Propionyl-CoA carboxylase (PPCOAC), EC 6.4.1.3
   ATP + Bicarbonate + Propanoyl-CoA -> ADP + H+ + (S)-Methylmalonyl-CoA + Phosphate  (cytosol)
   Genes: k141_31_60 or k141_86_6 or k141_91_42

4. APAT_1
   ATP + Propionate (n-C3:0) <-> Propionyladenylate + Diphosphate  (cytosol)
   Genes: k141_30_269

5. (S)-Methylmalonate semialdehyde:NAD+ oxidoreductase (CoA-propanoylating) (MMTSAO), EC 1.2.1.27
   CoA + (S)-Methylmalonate semialdehyde + NAD+ -> CO2 + NADH + Propanoyl-CoA  (cytosol)